Metabolic pathways - Halomonas campaniensis (part 6 of 9)
KEGG pathway hcs01100
Organism: Halomonas campaniensis (Prokaryotes > Bacteria > other Gammaproteobacteria > Halomonas)
The steps and any description are KEGG's general ones. This genome's genes are matched to them by orthology.

## Tyrosine degradation, tyrosine => homogentisate (module M00044, partly present)
(5) 4-Fumarylacetoacetate <=> Acetoacetate + Fumarate. Acetoacetate + Fumarate <=> 4-Fumarylacetoacetate + H2O (R01364, EC 3.7.1.2). Catalysed by fumarylacetoacetate (FAA) hydrolase: FF32_04650.

## Purine degradation, xanthine => urea (module M00546, partly present)
(1) Xanthine <=> Urate. Reaction R02103 (FF32_07895, FF32_14400, FF32_07890, FF32_14395), as in step 7 of module M00958.
(2) Urate <=> 5-Hydroxyisourate. Urate + NADH + H+ + Oxygen <=> 5-Hydroxyisourate + NAD+ + H2O (R09514, EC 1.14.13.113). Catalysed by FAD-dependent urate hydroxylase: FF32_13905; FAD-dependent urate hydroxylase: FF32_01200.
(3) 5-Hydroxyisourate <=> 5-Hydroxy-2-oxo-4-ureido-2,5-dihydro-1H-imidazole-5-carboxylate. 5-Hydroxyisourate + H2O <=> 5-Hydroxy-2-oxo-4-ureido-2,5-dihydro-1H-imidazole-5-carboxylate (R06601, EC 3.5.2.17). Catalysed by 5-hydroxyisourate hydrolase: FF32_02075, FF32_04280, FF32_12725.
(4) 5-Hydroxy-2-oxo-4-ureido-2,5-dihydro-1H-imidazole-5-carboxylate <=> (S)-Allantoin. 5-Hydroxy-2-oxo-4-ureido-2,5-dihydro-1H-imidazole-5-carboxylate <=> (S)-Allantoin + CO2 (R06604, EC 4.1.1.97). Catalysed by 2-oxo-4-hydroxy-4-carboxy-5-ureidoimidazoline decarboxylase: FF32_02080, FF32_12775.
(5) (S)-Allantoin <=> Allantoate. (S)-Allantoin + H2O <=> Allantoate (R02425, EC 3.5.2.5). Catalysed by allantoinase: FF32_02040.
(6) Allantoate <=> Urea. Reaction R02422. No gene is listed for this step.

## Assimilatory sulfate reduction, sulfate => H2S (module M00176, partly present)
(1) Sulfate <=> Adenylyl sulfate. ATP + Sulfate <=> Diphosphate + Adenylyl sulfate (R00529, EC 2.7.7.4). Catalysed by bifunctional enzyme CysN/CysC: FF32_18370; sulfate adenylyltransferase subunit 1: FF32_17980; sulfate adenylyltransferase subunit 2: FF32_17985, FF32_18375.
(2) Adenylyl sulfate <=> 3'-Phosphoadenylyl sulfate. ATP + Adenylyl sulfate <=> ADP + 3'-Phosphoadenylyl sulfate (R00509, EC 2.7.1.25). Catalysed by bifunctional enzyme CysN/CysC: FF32_18370.
(3) 3'-Phosphoadenylyl sulfate <=> Sulfite. Thioredoxin + 3'-Phosphoadenylyl sulfate <=> Thioredoxin disulfide + Sulfite + Adenosine 3',5'-bisphosphate (R02021, EC 1.8.4.8). Catalysed by phosphoadenosine phosphosulfate reductase: FF32_12080.
(4) Sulfite <=> Hydrogen sulfide. Hydrogen sulfide + 3 NADP+ + 3 H2O <=> Sulfite + 3 NADPH + 3 H+ (R00858, EC 1.8.1.2). Catalysed by sulfite reductase (NADPH) hemoprotein beta-component: FF32_15140.

## Arginine succinyltransferase pathway, arginine => glutamate (module M00879, partly present)
(1) L-Arginine <=> N2-Succinyl-L-arginine. Succinyl-CoA + L-Arginine <=> CoA + N2-Succinyl-L-arginine (R00832, EC 2.3.1.109). Catalysed by arginine N-succinyltransferase: FF32_00955, FF32_00960.
(2) N2-Succinyl-L-arginine <=> N2-Succinyl-L-ornithine. N2-Succinyl-L-arginine + 2 H2O <=> N2-Succinyl-L-ornithine + CO2 + 2 Ammonia (R04189, EC 3.5.3.23). Catalysed by succinylarginine dihydrolase: FF32_00945.
(3) N2-Succinyl-L-ornithine <=> N-Succinyl-L-glutamate 5-semialdehyde. Reaction R04217. No gene is listed for this step.
(4) N-Succinyl-L-glutamate 5-semialdehyde <=> N-Succinyl-L-glutamate. N-Succinyl-L-glutamate 5-semialdehyde + NAD+ + H2O <=> N-Succinyl-L-glutamate + NADH + H+ (R05049, EC 1.2.1.71). Catalysed by succinylglutamic semialdehyde dehydrogenase: astD (FF32_00950).
(5) N-Succinyl-L-glutamate <=> L-Glutamate. N-Succinyl-L-glutamate + H2O <=> L-Glutamate + Succinate (R00411, EC 3.5.1.96). Catalysed by succinylglutamate desuccinylase: FF32_00375.

## C10-C20 isoprenoid biosynthesis, bacteria (module M00364, partly present)
(1) Dimethylallyl diphosphate + Isopentenyl diphosphate <=> Geranyl diphosphate. Dimethylallyl diphosphate + Isopentenyl diphosphate <=> Diphosphate + Geranyl diphosphate (R01658, EC 2.5.1.1). Catalysed by geranylgeranyl diphosphate synthase, type II: FF32_05240.
(2) Geranyl diphosphate + Isopentenyl diphosphate <=> trans,trans-Farnesyl diphosphate. Geranyl diphosphate + Isopentenyl diphosphate <=> Diphosphate + trans,trans-Farnesyl diphosphate (R02003, EC 2.5.1.10). Catalysed by geranylgeranyl diphosphate synthase, type II: FF32_05240.
(3) trans,trans-Farnesyl diphosphate + Isopentenyl diphosphate <=> Geranylgeranyl diphosphate. trans,trans-Farnesyl diphosphate + Isopentenyl diphosphate <=> Diphosphate + Geranylgeranyl diphosphate (R02061, EC 2.5.1.29). Catalysed by geranylgeranyl diphosphate synthase, type II: FF32_05240.

## C1-unit interconversion, prokaryotes (module M00140, partly present)
(1) Tetrahydrofolate <=> 5,10-Methylenetetrahydrofolate. Reaction R00945 (glyA), as in step 4 of module M00975.
(2) 5,10-Methylenetetrahydrofolate <=> 5,10-Methenyltetrahydrofolate. 5,10-Methylenetetrahydrofolate + NADP+ <=> 5,10-Methenyltetrahydrofolate + NADPH (R01220, EC 1.5.1.5). Catalysed by methylenetetrahydrofolate dehydrogenase (NADP+) / methenyltetrahydrofolate cyclohydrolase: FF32_15440.
(3) 5,10-Methenyltetrahydrofolate <=> 10-Formyltetrahydrofolate. 5,10-Methenyltetrahydrofolate + H2O <=> 10-Formyltetrahydrofolate + H+ (R01655, EC 3.5.4.9). Catalysed by methylenetetrahydrofolate dehydrogenase (NADP+) / methenyltetrahydrofolate cyclohydrolase: FF32_15440.
(4) 10-Formyltetrahydrofolate <=> Tetrahydrofolate. Reaction R00943. No gene is listed for this step.

## C4-dicarboxylic acid cycle, phosphoenolpyruvate carboxykinase type (module M00170, partly present)
(1) Phosphoenolpyruvate <=> Oxaloacetate. Reaction R00345 (FF32_17025), as in step 3 of module M00173.
(2) Oxaloacetate <=> L-Aspartate. L-Aspartate + 2-Oxoglutarate <=> Oxaloacetate + L-Glutamate (R00355, EC 2.6.1.1). Catalysed by aspartate aminotransferase: FF32_14045.
(3) L-Aspartate <=> Oxaloacetate. Reaction R00355 (FF32_14045), as in step 2 of module M00170.
(4) Oxaloacetate <=> Phosphoenolpyruvate. ATP + Oxaloacetate <=> ADP + Phosphoenolpyruvate + CO2 (R00341, EC 4.1.1.49). Catalysed by phosphoenolpyruvate carboxykinase (ATP): FF32_18665.

## Isoleucine biosynthesis, pyruvate => 2-oxobutanoate (module M00535, partly present)
(1) Pyruvate <=> (R)-2-Methylmalate. Reaction R07399. No gene is listed for this step.
(2) (R)-2-Methylmalate <=> 2-Methylmaleate. (R)-2-Methylmalate <=> 2-Methylmaleate + H2O (R03896, EC 4.2.1.35). Catalysed by 3-isopropylmalate/(R)-2-methylmalate dehydratase large subunit: FF32_13950; 3-isopropylmalate/(R)-2-methylmalate dehydratase small subunit: FF32_13955.
(3) 2-Methylmaleate <=> D-erythro-3-Methylmalate. 2-Methylmaleate + H2O <=> D-erythro-3-Methylmalate (R03898, EC 4.2.1.35). Catalysed by 3-isopropylmalate/(R)-2-methylmalate dehydratase large subunit: FF32_13950; 3-isopropylmalate/(R)-2-methylmalate dehydratase small subunit: FF32_13955.
(4) D-erythro-3-Methylmalate <=> 2-Oxobutanoate. 2-Oxobutanoate + CO2 + NADH + H+ <=> D-erythro-3-Methylmalate + NAD+ (R00994, EC 1.1.1.85). Catalysed by 3-isopropylmalate dehydrogenase: FF32_13960.

## Catechol ortho-cleavage, catechol => 3-oxoadipate (module M00568, partly present)
(1) Catechol <=> cis,cis-Muconate. Catechol + Oxygen <=> cis,cis-Muconate (R00817, EC 1.13.11.1). Catalysed by catechol 1,2-dioxygenase: FF32_05680.
(2) cis,cis-Muconate <=> (S)-5-Oxo-2,5-dihydrofuran-2-acetate (R06989, EC 5.5.1.1). Catalysed by muconate cycloisomerase: FF32_05690.
(3) (S)-5-Oxo-2,5-dihydrofuran-2-acetate <=> 2-Oxo-2,3-dihydrofuran-5-acetate (R06990, EC 5.3.3.4). Catalysed by muconolactone D-isomerase: FF32_05685.
(4) 2-Oxo-2,3-dihydrofuran-5-acetate <=> 3-Oxoadipate. Reaction R02991. No gene is listed for this step.

## Cysteine biosynthesis, methionine => cysteine (module M00609, partly present)
(1) L-Methionine <=> S-Adenosyl-L-methionine. Reaction R00177 (FF32_06540), as in step 1 of module M00034.
(2) S-Adenosyl-L-methionine <=> S-Adenosyl-L-homocysteine. Reaction R10404. No gene is listed for this step.
(3) S-Adenosyl-L-homocysteine <=> S-Ribosyl-L-homocysteine. S-Adenosyl-L-homocysteine + H2O <=> S-Ribosyl-L-homocysteine + Adenine (R00194, EC 3.2.2.9). Catalysed by adenosylhomocysteine nucleosidase: FF32_15445.
(4) S-Ribosyl-L-homocysteine <=> L-Homocysteine. S-Ribosyl-L-homocysteine <=> (S)-4,5-Dihydroxypentane-2,3-dione + L-Homocysteine (R01291, EC 4.4.1.21). Catalysed by S-ribosylhomocysteine lyase: FF32_01770.
(5) L-Homocysteine <=> L-Cystathionine. Reaction R10305. No gene is listed for this step.
(6) L-Cystathionine <=> L-Cysteine. Reaction R01001. No gene is listed for this step.

## Dimethylsulfoniopropionate (DMSP) degradation, cleavage pathway, DMSP => acetyl-CoA (module M00991, partly present)
(1) S,S-Dimethyl-beta-propiothetin <=> Dimethyl sulfide + 3-Hydroxypropanoate. Reaction R13452. No gene is listed for this step.
(2) 3-Hydroxypropanoate <=> 3-Oxopropanoate (R13457). Catalysed by 3-hydroxypropionate dehydrogenase: FF32_01090.
(3) 3-Oxopropanoate <=> Acetyl-CoA. 3-Oxopropanoate + CoA + NAD+ <=> Acetyl-CoA + CO2 + NADH + H+ (R00705, EC 1.2.1.18, 1.2.1.27). Catalysed by malonate-semialdehyde dehydrogenase (acetylating) / methylmalonate-semialdehyde dehydrogenase: FF32_00835, FF32_01095, FF32_03680, FF32_03935. Alternatively: 3-Oxopropanoate + CoA + NADP+ <=> Acetyl-CoA + CO2 + NADPH + H+ (R00706, EC 1.2.1.18). Catalysed by malonate-semialdehyde dehydrogenase (acetylating) / methylmalonate-semialdehyde dehydrogenase: FF32_00835, FF32_01095, FF32_03680, FF32_03935.

## Tyrosine biosynthesis, chorismate => arogenate => tyrosine (module M00040, partly present)
(1) Chorismate <=> Prephenate (R01715, EC 5.4.99.5). Catalysed by chorismate mutase / prephenate dehydratase: FF32_16010.
(2) Prephenate <=> L-Arogenate. Reaction R01731. No gene is listed for this step.
(3) L-Arogenate <=> L-Tyrosine. L-Arogenate + NAD+ <=> L-Tyrosine + CO2 + NADH + H+ (R00732, EC 1.3.1.43). Catalysed by cyclohexadieny/prephenate dehydrogenase / 3-phosphoshikimate 1-carboxyvinyltransferase: FF32_16005.

## GDP-DDmanHep biosynthesis, sedoheptulose-7P => GDP-DDmanHep (module M01028, partly present)
(1) Sedoheptulose 7-phosphate <=> D-glycero-alpha-D-manno-Heptose 7-phosphate (R09769, EC 5.3.1.28). Catalysed by D-sedoheptulose 7-phosphate isomerase: FF32_17490.
(2) D-glycero-alpha-D-manno-Heptose 7-phosphate <=> D-glycero-alpha-D-manno-Heptose 1,7-bisphosphate. Reaction R09770. No gene is listed for this step.
(3) D-glycero-alpha-D-manno-Heptose 1,7-bisphosphate <=> D-glycero-alpha-D-manno-Heptose 1-phosphate. D-glycero-alpha-D-manno-Heptose 1,7-bisphosphate + H2O <=> D-glycero-alpha-D-manno-Heptose 1-phosphate + Orthophosphate (R09771, EC 3.1.3.83). Catalysed by D-glycero-D-manno-heptose 1,7-bisphosphate phosphatase: FF32_06285.
(4) D-glycero-alpha-D-manno-Heptose 1-phosphate <=> GDP-D-glycero-alpha-D-manno-heptose. Reaction R09772. No gene is listed for this step.

## Dimethylsulfoniopropionate (DMSP) degradation, demethylation pathway, DMSP => methanethiol (module M00990, partly present)
(1) S,S-Dimethyl-beta-propiothetin <=> 3-(Methylthio)propanoate. Reaction R10333. No gene is listed for this step.
(2) 3-(Methylthio)propanoate <=> 3-(Methylthio)propanoyl-CoA. ATP + 3-(Methylthio)propanoate + CoA <=> AMP + Diphosphate + 3-(Methylthio)propanoyl-CoA (R10820, EC 6.2.1.44). Catalysed by 3-(methylthio)propionyl---CoA ligase: FF32_10880.
(3) 3-(Methylthio)propanoyl-CoA <=> 3-(Methylthio)acryloyl-CoA. 3-(Methylthio)propanoyl-CoA + Acceptor <=> 3-(Methylthio)acryloyl-CoA + Reduced acceptor (R11130, EC 1.3.99.41). Catalysed by 3-(methylsulfanyl)propanoyl-CoA dehydrogenase: FF32_10875, FF32_12385.
(4) 3-(Methylthio)acryloyl-CoA <=> Methanethiol + Acetaldehyde. Reaction R10936. No gene is listed for this step.

## GDP-Man biosynthesis, Man => GDP-Man (module M01015, partly present)
(1) D-Mannose <=> D-Mannose 6-phosphate. Reaction R01326. No gene is listed for this step.
(2) D-Mannose 6-phosphate <=> D-Mannose 1-phosphate (R01818, EC 5.4.2.8). Catalysed by phosphomannomutase / phosphoglucomutase: FF32_08710.
(3) D-Mannose 1-phosphate <=> GDP-mannose. GTP + D-Mannose 1-phosphate <=> Diphosphate + GDP-mannose (R00885, EC 2.7.7.13). Catalysed by mannose-1-phosphate guanylyltransferase: cpsB (FF32_10820).

## Further reactions
* 3-Oxopropanoate <=> 3-Hydroxypropanoate. 3-Hydroxypropanoate + NADP+ <=> 3-Oxopropanoate + NADPH + H+ (R09289, EC 1.1.1.-). Catalysed by 3-hydroxypropanoate dehydrogenase: FF32_04230.
* 3-Hydroxypropionyl-CoA <=> Propenoyl-CoA. 3-Hydroxypropionyl-CoA <=> Propenoyl-CoA + H2O (R03045, EC 4.2.1.17). Catalysed by enoyl-CoA hydratase: FF32_04550; 3-hydroxyacyl-CoA dehydrogenase / enoyl-CoA hydratase / 3-hydroxybutyryl-CoA epimerase / enoyl-CoA isomerase: fadB.
* 3-Oxo-OPC8-CoA <=> OPC6-CoA. OPC6-CoA + Acetyl-CoA <=> CoA + 3-Oxo-OPC8-CoA (R07891, EC 2.3.1.16). Catalysed by acetyl-CoA acyltransferase: FF32_07595, fadA.
* 3-Oxo-OPC6-CoA <=> OPC4-CoA. OPC4-CoA + Acetyl-CoA <=> CoA + 3-Oxo-OPC6-CoA (R07895, EC 2.3.1.16). Catalysed by acetyl-CoA acyltransferase: FF32_07595, fadA.
* 3-Oxo-OPC4-CoA <=> (+)-7-Isojasmonic acid CoA. (+)-7-Isojasmonic acid CoA + Acetyl-CoA <=> CoA + 3-Oxo-OPC4-CoA (R07899, EC 2.3.1.16). Catalysed by acetyl-CoA acyltransferase: FF32_07595, fadA.
* Acetoacetyl-CoA <=> (R)-3-Hydroxybutanoyl-CoA. (R)-3-Hydroxybutanoyl-CoA + NADP+ <=> Acetoacetyl-CoA + NADPH + H+ (R01977, EC 1.1.1.36). Catalysed by acetoacetyl-CoA reductase: FF32_08440.
* 2-Oxoglutarate <=> L-Glutamate. L-Glutamate + NADP+ + H2O <=> 2-Oxoglutarate + Ammonia + NADPH + H+ (R00248, EC 1.4.1.13, 1.4.1.4). Catalysed by glutamate dehydrogenase (NADP+): FF32_18280; glutamate synthase (NADPH) large chain: gltB (FF32_09660); glutamate synthase (NADPH) small chain: FF32_09665.
* trans-Anhydromevalonate 5-phosphate <=> Isopentenyl phosphate. trans-Anhydromevalonate 5-phosphate <=> Isopentenyl phosphate + CO2 (R12895, EC 4.1.1.126). Catalysed by flavin prenyltransferase: FF32_13600.
* (5S,6S)-6-Amino-5-hydroxycyclohexa-1,3-diene-1-carboxylate <=> (1R,6S)-6-Amino-5-oxocyclohex-2-ene-1-carboxylate (R09707, EC 5.3.3.17). Catalysed by trans-2,3-dihydro-3-hydroxyanthranilate isomerase: FF32_03660.
* 2-Phosphoglycolate <=> Glycolate. 2-Phosphoglycolate + H2O <=> Glycolate + Orthophosphate (R01334, EC 3.1.3.18). Catalysed by phosphoglycolate phosphatase: FF32_12015, FF32_17295.
* Glycolate + Oxygen <=> Glyoxylate + Hydrogen peroxide (R00475, EC 1.1.3.15). Catalysed by glycolate dehydrogenase FAD-linked subunit: FF32_02105; glycolate dehydrogenase FAD-binding subunit: glcE (FF32_02110); glycolate dehydrogenase iron-sulfur subunit: glcF (FF32_02115).
* Hydroxypyruvate <=> D-Glycerate. D-Glycerate + NADP+ <=> Hydroxypyruvate + NADPH + H+ (R01392, EC 1.1.1.79, 1.1.1.81). Catalysed by glyoxylate/hydroxypyruvate reductase: FF32_01835.
* 1,4-Dihydroxy-2-naphthoate + all-trans-Polyprenyl diphosphate <=> Demethylmenaquinol. all-trans-Polyprenyl diphosphate + 1,4-Dihydroxy-2-naphthoate <=> Demethylmenaquinol + Diphosphate + CO2 (R10757, EC 2.5.1.74). Catalysed by 1,4-dihydroxy-2-naphthoate polyprenyltransferase: FF32_16405.
* Demethylmenaquinol <=> Menaquinol. Demethylmenaquinol + S-Adenosyl-L-methionine <=> Menaquinol + S-Adenosyl-L-homocysteine (R09736, EC 2.1.1.163). Catalysed by demethylmenaquinone methyltransferase / 2-methoxy-6-polyprenyl-1,4-benzoquinol methylase: ubiE.
* trans-3-Hydroxycinnamate <=> trans-2,3-Dihydroxycinnamate. trans-3-Hydroxycinnamate + Oxygen + NADH + H+ <=> trans-2,3-Dihydroxycinnamate + H2O + NAD+ (R06787, EC 1.14.13.127). Catalysed by 3-(3-hydroxy-phenyl)propionate hydroxylase: FF32_04635.
* Coproporphyrin III <=> Fe-coproporphyrin III. Fe-coproporphyrin III + 2 H+ <=> Coproporphyrin III + Fe2+ (R11329, EC 4.99.1.9). Catalysed by protoporphyrin/coproporphyrin ferrochelatase: hemH.
* Pyruvate <=> L-Alanine. L-Alanine + 2-Oxoglutarate <=> Pyruvate + L-Glutamate (R00258, EC 2.6.1.2). Catalysed by alanine-synthesizing transaminase: FF32_11525.
* N-Acetyl-L-citrulline <=> L-Citrulline. N-Acetyl-L-citrulline + H2O <=> Acetate + L-Citrulline (R09107, EC 3.5.1.16). Catalysed by acetylornithine deacetylase: FF32_07555, FF32_07600.
* Anthraniloyl-CoA <=> 2-Methylquinolin-4-ol. Anthraniloyl-CoA + 2 Malonyl-CoA <=> 2-Methylquinolin-4-ol + 3 CO2 + 3 CoA (R12049, EC 2.3.1.-). Catalysed by acyl carrier protein: FF32_17255.
* Indoleglycerol phosphate <=> Indole. Indoleglycerol phosphate <=> Indole + D-Glyceraldehyde 3-phosphate (R02340, EC 4.2.1.20). Catalysed by tryptophan synthase alpha chain: trpA, FF32_13990; tryptophan synthase beta chain: FF32_00650, FF32_13985.
* Acetate <=> Acetyl-CoA. ATP + Acetate + CoA <=> AMP + Diphosphate + Acetyl-CoA (R00235, EC 6.2.1.1). Catalysed by acetyl-CoA synthetase: FF32_02250, FF32_12375.
* 5,10-Methylenetetrahydrofolate <=> 5-Methyltetrahydrofolate. 5-Methyltetrahydrofolate + NAD+ <=> 5,10-Methylenetetrahydrofolate + NADH + H+ (R07168, EC 1.5.1.54). Catalysed by methylenetetrahydrofolate reductase (NADH): FF32_06555.
* Thiamin monophosphate <=> Thiamine. Thiamin monophosphate + H2O <=> Thiamine + Orthophosphate (R02135, EC 3.1.3.100). Catalysed by ribosome biogenesis GTPase / thiamine phosphate phosphatase: FF32_17835.
* UDP-N-acetyl-alpha-D-glucosamine <=> UDP-2-acetamido-4-dehydro-2,6-dideoxyglucose. UDP-N-acetyl-alpha-D-glucosamine <=> UDP-2-acetamido-4-dehydro-2,6-dideoxyglucose + H2O (R10266, EC 4.2.1.135). Catalysed by UDP-N-acetylglucosamine 4,6-dehydratase: FF32_16370.
* 3-Ureidopropionate <=> beta-Alanine. 3-Ureidopropionate + H2O <=> beta-Alanine + CO2 + Ammonia (R00905, EC 3.5.1.6). Catalysed by beta-ureidopropionase / N-carbamoyl-L-amino-acid hydrolase: FF32_03705.
* (R)-3-Ureidoisobutyrate <=> (R)-3-Amino-2-methylpropanoate. (R)-3-Ureidoisobutyrate + H2O <=> (R)-3-Amino-2-methylpropanoate + CO2 + Ammonia (R04666, EC 3.5.1.6). Catalysed by beta-ureidopropionase / N-carbamoyl-L-amino-acid hydrolase: FF32_03705.
* L-Threonine <=> 2-Oxobutanoate. L-Threonine <=> 2-Oxobutanoate + Ammonia (R00996, EC 4.3.1.19). Catalysed by threonine dehydratase: FF32_06360.
* (Gal)1 (GlcNAc)2 (S)1 <=> (Gal)1 (GlcNAc)1 (S)1. G13074 + H2O <=> G01391 + N-Acetyl-D-glucosamine (R07809, EC 3.2.1.52). Catalysed by hexosaminidase: FF32_11255.
* (Gal)1 (GlcNAc)2 (S)2 <=> (Gal)1 (GlcNAc)1 (S)1. G13073 + H2O <=> G01391 + N-Acetyl-D-glucosamine 6-sulfate (R07810, EC 3.2.1.52). Catalysed by hexosaminidase: FF32_11255.
* 7,8-Dihydroneopterin 3'-triphosphate <=> 6-Pyruvoyltetrahydropterin. 7,8-Dihydroneopterin 3'-triphosphate <=> 6-Pyruvoyltetrahydropterin + Triphosphate (R04286, EC 4.2.3.12). Catalysed by 6-pyruvoyltetrahydropterin/6-carboxytetrahydropterin synthase: FF32_10775.
* L-Serine <=> O-Acetyl-L-serine. L-Serine + Acetyl-CoA <=> O-Acetyl-L-serine + CoA (R00586, EC 2.3.1.30). Catalysed by serine O-acetyltransferase: FF32_09355.
* Ammonia <=> L-Glutamine. ATP + L-Glutamate + Ammonia <=> ADP + Orthophosphate + L-Glutamine (R00253, EC 6.3.1.2). Catalysed by glutamine synthetase: FF32_03775, glnA (FF32_07465).
* (2R)-3-Sulfolactate <=> 3-Sulfopyruvate. (2R)-3-Sulfolactate + NAD+ <=> 3-Sulfopyruvate + NADH + H+ (R07136, EC 1.1.1.37). Catalysed by malate dehydrogenase: FF32_18625.
* 5-Carboxymethyl-2-hydroxymuconate <=> 5-Carboxy-2-oxohept-3-enedioate (R04379, EC 5.3.3.10). Catalysed by 5-carboxymethyl-2-hydroxymuconate isomerase: FF32_13890.
* Acetoacetate <=> (R)-3-Hydroxybutanoate. (R)-3-Hydroxybutanoate + NAD+ <=> Acetoacetate + NADH + H+ (R01361, EC 1.1.1.30). Catalysed by 3-hydroxybutyrate dehydrogenase: FF32_15470.
* 1-Dephospho-KDO2-lipid A <=> 1-PEtN-KDO2-lipid A. Phosphatidylethanolamine + 1-Dephospho-KDO2-lipid A <=> Diacylglycerol + 1-PEtN-KDO2-lipid A (R12202, EC 2.7.8.43). Catalysed by lipid A ethanolaminephosphotransferase: FF32_11115.
* 4'-Dephosphorylated 1-PEtN-KDO-lipid A <=> H. pylori KDO-lipid A. 4'-Dephosphorylated 1-PEtN-KDO-lipid A + H2O <=> H. pylori KDO-lipid A + (R)-3-(Tetradecanoyloxy)hexadecanoic acid (R12204, EC 3.1.1.-). Catalysed by lipid A 3-O-deacylase: FF32_10910.
* 8-Amino-7-(carboxyamino)nonanoate <=> Dethiobiotin. 8-Amino-7-(carboxyamino)nonanoate + ATP <=> Dethiobiotin + ADP + Orthophosphate (R12934, EC 6.3.3.3). Catalysed by dethiobiotin synthetase: FF32_09185.
* D-Glucose 1-phosphate <=> CDP-glucose. CTP + D-Glucose 1-phosphate <=> Diphosphate + CDP-glucose (R00956, EC 2.7.7.33). Catalysed by glucose-1-phosphate cytidylyltransferase: FF32_09715.
* CDP-4-dehydro-6-deoxy-D-glucose <=> CDP-4-dehydro-3,6-dideoxy-D-glucose. CDP-4-dehydro-3,6-dideoxy-D-glucose + NAD+ + H2O <=> CDP-4-dehydro-6-deoxy-D-glucose + NADH + H+ (R03391, EC 1.17.1.1). Catalysed by CDP-4-dehydro-6-deoxyglucose reductase, E3: FF32_08915.
* CDP-4-dehydro-6-deoxy-D-glucose <=> CDP-4-dehydro-3,6-dideoxy-D-glucose. CDP-4-dehydro-3,6-dideoxy-D-glucose + NADP+ + H2O <=> CDP-4-dehydro-6-deoxy-D-glucose + NADPH + H+ (R03392, EC 1.17.1.1). Catalysed by CDP-4-dehydro-6-deoxyglucose reductase, E3: FF32_08915.
* 1D-myo-Inositol 3-phosphate <=> myo-Inositol. 1D-myo-Inositol 3-phosphate + H2O <=> myo-Inositol + Orthophosphate (R01187, EC 3.1.3.25). Catalysed by myo-inositol-1(or 4)-monophosphatase: FF32_09365, FF32_10235, FF32_15935.
* gamma-L-Glutamylputrescine <=> gamma-Glutamyl-gamma-aminobutyraldehyde. gamma-L-Glutamylputrescine + H2O + Oxygen <=> gamma-Glutamyl-gamma-aminobutyraldehyde + Ammonia + Hydrogen peroxide (R07415, EC 1.4.3.-). Catalysed by gamma-glutamylputrescine oxidase: FF32_03780.
* (S)-Malate <=> Pyruvate + CO2. (S)-Malate + NADP+ <=> Pyruvate + CO2 + NADPH + H+ (R00216, EC 1.1.1.40). Catalysed by malate dehydrogenase (oxaloacetate-decarboxylating)(NADP+): FF32_02485.
* UDP-alpha-D-galactose <=> UDP-glucose. UDP-glucose <=> UDP-alpha-D-galactose (R00291, EC 5.1.3.2). Catalysed by UDP-glucose 4-epimerase: FF32_18535.
* 1-Acyl-sn-glycerol 3-phosphate <=> Phosphatidate. Phosphatidate + CoA <=> 1-Acyl-sn-glycerol 3-phosphate + Acyl-CoA (R02241, EC 2.3.1.51). Catalysed by 1-acyl-sn-glycerol-3-phosphate acyltransferase: FF32_06965.
* (S)-1-Pyrroline-5-carboxylate <=> L-Proline. L-Proline + NAD+ <=> (S)-1-Pyrroline-5-carboxylate + NADH + H+ (R01248, EC 1.5.1.2). Catalysed by pyrroline-5-carboxylate reductase: FF32_08095.
* Prephenate <=> Phenylpyruvate. Prephenate <=> Phenylpyruvate + H2O + CO2 (R01373, EC 4.2.1.51). Catalysed by chorismate mutase / prephenate dehydratase: FF32_16010.
* Phenylpyruvate <=> L-Phenylalanine. L-Phenylalanine + 2-Oxoglutarate <=> Phenylpyruvate + L-Glutamate (R00694, EC 2.6.1.1, 2.6.1.9). Catalysed by aspartate aminotransferase: FF32_14045; histidinol-phosphate aminotransferase: FF32_02990, FF32_09465.
* Prephenate <=> 3-(4-Hydroxyphenyl)pyruvate. Prephenate + NAD+ <=> 3-(4-Hydroxyphenyl)pyruvate + CO2 + NADH + H+ (R01728, EC 1.3.1.12). Catalysed by cyclohexadieny/prephenate dehydrogenase / 3-phosphoshikimate 1-carboxyvinyltransferase: FF32_16005.
* L-Ornithine <=> D-Ornithine (R00672, EC 5.1.1.10). Catalysed by amino-acid racemase: FF32_10940; amino-acid racemase: FF32_18150.
* L-Arogenate <=> L-Phenylalanine. L-Arogenate <=> L-Phenylalanine + H2O + CO2 (R00691, EC 4.2.1.51). Catalysed by chorismate mutase / prephenate dehydratase: FF32_16010.
* Nitrite <=> Ammonia. Ammonia + 3 NADP+ + 2 H2O <=> Nitrite + 3 NADPH + 3 H+ (R00789, EC 1.7.1.4). Catalysed by nitrite reductase [NAD(P)H] large subunit: FF32_10345.
* D-Glucose 1-phosphate <=> D-Glucose 6-phosphate (R08639, EC 5.4.2.2). Catalysed by phosphoglucomutase: FF32_18320; phosphomannomutase / phosphoglucomutase: FF32_08710.
* Thiosulfate <=> Tetrathionate. 2 Thiosulfate + 2 Ferricytochrome c <=> Tetrathionate + 2 Ferrocytochrome c (R00029, EC 1.8.2.2). Catalysed by thiosulfate dehydrogenase: FF32_18765.
* Hexadecanoic acid <=> Palmitoyl-CoA. ATP + Hexadecanoic acid + CoA <=> AMP + Palmitoyl-CoA + Diphosphate (R01280, EC 6.2.1.3). Catalysed by long-chain-fatty-acid---CoA ligase: FF32_12255.
* D-Ribose 5-phosphate <=> 5-Phospho-alpha-D-ribose 1-diphosphate. ATP + D-Ribose 5-phosphate <=> AMP + 5-Phospho-alpha-D-ribose 1-diphosphate (R01049, EC 2.7.6.1). Catalysed by ribose-phosphate pyrophosphokinase: FF32_11810.
* Thiosulfate <=> Sulfate. Thiosulfate + 5 H2O + 8 Ferricytochrome c <=> 2 Sulfate + 8 Ferrocytochrome c + 10 H+ (R10151). Catalysed by sulfur-oxidizing protein SoxY: FF32_04140.
* 2-Oxoadipate <=> Glutaryl-CoA. 2-Oxoadipate + CoA + NAD+ <=> Glutaryl-CoA + CO2 + NADH + H+ (R01933, EC 1.2.1.-). Catalysed by dihydrolipoyl dehydrogenase: FF32_04905, FF32_11195; 2-oxoglutarate dehydrogenase E2 component (dihydrolipoamide succinyltransferase): FF32_11190.
* Cadaverine <=> N-Hydroxycadaverine. Cadaverine + FADH2 + Oxygen <=> N-Hydroxycadaverine + FAD + H2O (R13598, EC 1.14.13.-). Catalysed by putrescine/cadaverine/1,3-diaminopropane N-hydroxylase: FF32_04715.
* Malonyl-[acyl-carrier protein] + Hexadecanoyl-[acp] <=> 3-Oxostearoyl-[acp]. Hexadecanoyl-[acp] + Malonyl-[acyl-carrier protein] <=> 3-Oxostearoyl-[acp] + Acyl-carrier protein + CO2 (R07762, EC 2.3.1.179, 2.3.1.41). Catalysed by 3-oxoacyl-[acyl-carrier-protein] synthase I: FF32_06970; 3-oxoacyl-[acyl-carrier-protein] synthase II: FF32_17250.
* 3-Oxostearoyl-[acp] <=> (3R)-3-Hydroxyoctadecanoyl-[acyl-carrier protein]. 3-Oxostearoyl-[acp] + NADPH + H+ <=> (3R)-3-Hydroxyoctadecanoyl-[acyl-carrier protein] + NADP+ (R07763, EC 1.1.1.100). Catalysed by 3-oxoacyl-[acyl-carrier protein] reductase: fabG.
* (3R)-3-Hydroxyoctadecanoyl-[acyl-carrier protein] <=> (2E)-Octadecenoyl-[acp]. (3R)-3-Hydroxyoctadecanoyl-[acyl-carrier protein] <=> (2E)-Octadecenoyl-[acp] + H2O (R07764, EC 2.3.1.-, 4.2.1.-). Catalysed by 3-hydroxyacyl-[acyl-carrier-protein] dehydratase: FF32_08865.
* (2E)-Octadecenoyl-[acp] <=> Octadecanoyl-[acyl-carrier protein]. (2E)-Octadecenoyl-[acp] + NADH + H+ <=> Octadecanoyl-[acyl-carrier protein] + NAD+ (R07765, EC 1.3.1.9). Catalysed by enoyl-[acyl-carrier protein] reductase I: FF32_16265.
* Retinol <=> Retinal. Retinol + NAD+ <=> Retinal + NADH + H+ (R02124, EC 1.1.1.1). Catalysed by S-(hydroxymethyl)glutathione dehydrogenase / alcohol dehydrogenase: FF32_01470; alcohol dehydrogenase, propanol-preferring: FF32_01925.
* CoA <=> Acyl-carrier protein. CoA + Apo-[acyl-carrier protein] <=> Adenosine 3',5'-bisphosphate + Acyl-carrier protein (R01625, EC 2.7.8.7). Catalysed by holo-[acyl-carrier protein] synthase: FF32_17055.
* Acyl-carrier protein <=> Pantetheine 4'-phosphate. Acyl-carrier protein + H2O <=> Pantetheine 4'-phosphate + Apo-[acyl-carrier protein] (R01623, EC 3.1.4.14). Catalysed by acyl carrier protein phosphodiesterase: FF32_12225.
* Pantetheine 4'-phosphate <=> Dephospho-CoA. Dephospho-CoA + H2O <=> Pantetheine 4'-phosphate + AMP (R03036, EC 3.6.1.9). Catalysed by nucleoside triphosphate diphosphatase: FF32_17030.
* Butanoyl-CoA <=> Acetoacetyl-CoA. Butanoyl-CoA + Acetoacetate <=> Butanoic acid + Acetoacetyl-CoA (R01365, EC 2.8.3.9). Catalysed by acetate CoA/acetoacetate CoA-transferase alpha subunit: FF32_07610.
* Acetoacetyl-CoA <=> Acetoacetate. Succinyl-CoA + Acetoacetate <=> Succinate + Acetoacetyl-CoA (R00410, EC 2.8.3.5). Catalysed by 3-oxoacid CoA-transferase subunit A: FF32_15495; 3-oxoacid CoA-transferase subunit B: FF32_15490.
* Acetoacetyl-CoA <=> Acetoacetate. Acetoacetyl-CoA + Acetate <=> Acetoacetate + Acetyl-CoA (R01359, EC 2.8.3.8). Catalysed by acetate CoA/acetoacetate CoA-transferase alpha subunit: FF32_07610.
* Acetoacetyl-CoA <=> (S)-3-Hydroxybutanoyl-CoA. (S)-3-Hydroxybutanoyl-CoA + NADP+ <=> Acetoacetyl-CoA + NADPH + H+ (R01976, EC 1.1.1.157). Catalysed by 3-hydroxybutyryl-CoA dehydrogenase: FF32_04560, FF32_10885.
* (S)-3-Hydroxybutanoyl-CoA <=> (R)-3-Hydroxybutanoyl-CoA (R03276, EC 5.1.2.3). Catalysed by 3-hydroxyacyl-CoA dehydrogenase / enoyl-CoA hydratase / 3-hydroxybutyryl-CoA epimerase / enoyl-CoA isomerase: fadB.
* (R)-3-Hydroxybutanoyl-CoA <=> Poly-beta-hydroxybutyrate. n (R)-3-Hydroxybutanoyl-CoA <=> Poly-beta-hydroxybutyrate + n CoA (R04254, EC 2.3.1.304). Catalysed by poly[(R)-3-hydroxyalkanoate] polymerase subunit PhaC: FF32_11725.
* Crotonoyl-CoA <=> Butanoyl-CoA. Butanoyl-CoA + NAD+ <=> Crotonoyl-CoA + NADH + H+ (R01171, EC 1.3.1.44). Catalysed by enoyl-[acyl-carrier protein] reductase / trans-2-enoyl-CoA reductase (NAD+): FF32_00980.
* 3-Oxopropanoate <=> beta-Alanine. L-Alanine + 3-Oxopropanoate <=> Pyruvate + beta-Alanine (R00907, EC 2.6.1.18). Catalysed by beta-alanine--pyruvate transaminase: FF32_03685.
* 3-Oxopropanoate <=> beta-Alanine. beta-Alanine + 2-Oxoglutarate <=> 3-Oxopropanoate + L-Glutamate (R00908, EC 2.6.1.19). Catalysed by 4-aminobutyrate aminotransferase / (S)-3-amino-2-methylpropionate transaminase / 5-aminovalerate transaminase: FF32_03725, FF32_09580.
* Propanoyl-CoA <=> Propanoyl phosphate. Propanoyl-CoA + Orthophosphate <=> Propanoyl phosphate + CoA (R00921, EC 2.3.1.8). Catalysed by phosphate acetyltransferase: FF32_16260; phosphate acetyltransferase: FF32_10635.
* Propanoyl-CoA <=> 2-Methylacetoacetyl-CoA. Propanoyl-CoA + Acetyl-CoA <=> CoA + 2-Methylacetoacetyl-CoA (R00927, EC 2.3.1.16). Catalysed by acetyl-CoA acyltransferase: FF32_07595, fadA.
* Propanoyl-CoA <=> Enzyme N6-(S-propyldihydrolipoyl)lysine. Propanoyl-CoA + Enzyme N6-(dihydrolipoyl)lysine <=> CoA + Enzyme N6-(S-propyldihydrolipoyl)lysine (R10998, EC 2.3.1.168). Catalysed by 2-oxoisovalerate dehydrogenase E2 component (dihydrolipoyl transacylase): FF32_14615.
* 2-Chloro-3-oxoadipate <=> 2,5-Dichloro-4-oxohex-2-enedioate. 2,5-Dichloro-4-oxohex-2-enedioate + 2 NADH + 2 H+ <=> 2-Chloro-3-oxoadipate + Hydrochloric acid + 2 NAD+ (R06848, EC 1.3.1.32). Catalysed by maleylacetate reductase: FF32_04250.
